CLasFL17_M13 (cristalzucsd/Liberibacter): Lipopolysaccharide Biosynthesis / Recycling
Organism: an organism or community that the file does not name
14 reactions and 16 genes.

1. Arabinose modified core oligosaccharide lipid A transport via ABC system (periplasm to extracellular) (ACOLIPAabctex)
   ATP + H2O + 4-Amino-4-deoxy-L-arabinose modified core oligosaccharide lipid A → H+ + ADP + Phosphate + 4-Amino-4-deoxy-L-arabinose modified core oligosaccharide lipid A  (unknownCompartment1)
   Genes: (VBICanLib130745_0302 and VBICanLib130745_0501) or VBICanLib130745_0715 or VBICanLib130745_0019 or VBICanLib130745_0541

2. Core oligosaccharide lipid A diphosphate transport via ABC system (periplasm to extracellular) (COLIPAPabctex)
   ATP + H2O + Core oligosaccharide lipid A diphosphate → H+ + ADP + Phosphate + Core oligosaccharide lipid A diphosphate  (unknownCompartment1)
   Genes: VBICanLib130745_0302 and VBICanLib130745_0500 and VBICanLib130745_0501

3. Core oligosaccharide lipid A transport via ABC system (periplasm) (COLIPAabcpp)
   ATP + H2O + Core oligosaccharide lipid A → H+ + ADP + Phosphate + Core oligosaccharide lipid A  (unknownCompartment1)
   Genes: VBICanLib130745_0332 and VBICanLib130745_0352

4. Core oligosaccharide lipid A transport via ABC system (periplasm to extracellular) (COLIPAabctex)
   ATP + H2O + Core oligosaccharide lipid A → H+ + ADP + Phosphate + Core oligosaccharide lipid A  (unknownCompartment1)
   Genes: VBICanLib130745_0302 and VBICanLib130745_0500 and VBICanLib130745_0501

5. Enterobacterial common antigen (x4) core oligosaccharide lipid A transport via ABC system (periplasm to extracellular) (ECA4COLIPAabctex)
   ATP + H2O + (enterobacterial common antigen)x4 core oligosaccharide lipid A → H+ + ADP + Phosphate + (enterobacterial common antigen)x4 core oligosaccharide lipid A  (unknownCompartment1)
   Genes: VBICanLib130745_0500 and VBICanLib130745_0517 and VBICanLib130745_0501 and VBICanLib130745_0302

6. Phosphoethanolamine lipid A transport via ABC system (periplasm to extracellular) (ENLIPAabctex)
   ATP + H2O + Phosphoethanolamine KDO(2)-lipid (A) → H+ + ADP + Phosphate + Phosphoethanolamine KDO(2)-lipid (A)  (unknownCompartment1)
   Genes: VBICanLib130745_0501 and VBICanLib130745_0302 and VBICanLib130745_0500

7. KDO(2)-lipid IV A transport via ABC system (periplasm to extracellular) (K2L4Aabctex)
   ATP + H2O + KDO(2)-lipid IV(A) → H+ + ADP + Phosphate + KDO(2)-lipid IV(A)  (unknownCompartment1)
   Genes: VBICanLib130745_0850

8. 3-deoxy -D-manno-octulosonic -acid 8-phosphate synthase (KDOPS), EC 2.5.1.55
   H2O + Phosphoenolpyruvate + D-Arabinose 5-phosphate → Phosphate + 3-Deoxy-D-manno-octulosonate 8-phosphate  (unknownCompartment1)
   Genes: VBICanLib130745_0575

9. Lipid (cold) A transport via ABC system (periplasm) (LIPACabcpp)
   ATP + H2O + Cold adapted KDO(2)-lipid (A) → H+ + ADP + Phosphate + Cold adapted KDO(2)-lipid (A)  (unknownCompartment1)
   Genes: VBICanLib130745_0081

10. Cold lipid A transport via ABC system (periplasm to extracellular) (CLIPAabctex)
   ATP + H2O + Cold adapted KDO(2)-lipid (A) → H+ + ADP + Phosphate + Cold adapted KDO(2)-lipid (A)  (unknownCompartment1)
   Genes: VBICanLib130745_0517 and VBICanLib130745_0302 and VBICanLib130745_0501 and VBICanLib130745_0500 and VBICanLib130745_0304 and VBICanLib130745_0361

11. Lipid A transport via ABC system (periplasm) (LIPAabcpp)
   ATP + H2O + KDO(2)-lipid (A) → H+ + ADP + Phosphate + KDO(2)-lipid (A)  (unknownCompartment1)
   Genes: VBICanLib130745_0081

12. Lipid A transport via ABC system (periplasm to extracellular) (LIPAabctex)
   ATP + H2O + KDO(2)-lipid (A) → H+ + ADP + Phosphate + KDO(2)-lipid (A)  (unknownCompartment1)
   Genes: VBICanLib130745_0850

13. O16 antigen (x4) core oligosaccharide lipid A transport via ABC system (periplasm to extracellular) (O16A4COLIPAabctex)
   ATP + H2O + (O16 antigen)x4 core oligosaccharide lipid A → H+ + ADP + Phosphate + (O16 antigen)x4 core oligosaccharide lipid A  (unknownCompartment1)
   Genes: VBICanLib130745_0499 and VBICanLib130745_0500 and VBICanLib130745_0501

14. UDP-N-acetylglucosamine acyltransferase (UAGAAT), EC 2.3.1.129
   (R)-3-Hydroxytetradecanoyl-[acyl-carrier protein] + UDP-N-acetyl-D-glucosamine ⇌ Acyl carrier protein + UDP-3-O-(3-hydroxytetradecanoyl)-N-acetylglucosamine  (unknownCompartment1)
   Genes: VBICanLib130745_0591